Organism: Bos taurus
Category: Metabolic

## Reactions and transport
1. NADH + Dihydroxyacetone phosphate + Hydrogen Ion => NAD + Glycerol 3-phosphate; enzyme: Glycerol-3-phosphate dehydrogenase [NAD(+)], cytoplasmic (GPD1)
2. Glycerol 3-phosphate + Stearidonoyl-CoA => Coenzyme A + LPA(18:4(6Z,9Z,12Z,15Z)/0:0); enzyme: Dihydroxyacetone phosphate acyltransferase (GNPAT)
3. Transport: LPA(18:4(6Z,9Z,12Z,15Z)/0:0) [Mitochondrial Outer Membrane] => LPA(18:4(6Z,9Z,12Z,15Z)/0:0) [Endoplasmic Reticulum Membrane]
4. LPA(18:4(6Z,9Z,12Z,15Z)/0:0) + Stearidonoyl-CoA => Coenzyme A + PA(18:4(6Z,9Z,12Z,15Z)/18:4(6Z,9Z,12Z,15Z)); enzyme: 1-acyl-sn-glycerol-3-phosphate acyltransferase alpha (AGPAT1)
5. Water + PA(18:4(6Z,9Z,12Z,15Z)/18:4(6Z,9Z,12Z,15Z)) => DG(18:4(6Z,9Z,12Z,15Z)/18:4(6Z,9Z,12Z,15Z)/0:0) + Phosphate; enzyme: Lipin 1 (LPIN1)
6. DG(18:4(6Z,9Z,12Z,15Z)/18:4(6Z,9Z,12Z,15Z)/0:0) + Docosadienoyl-CoA => Coenzyme A + TG(18:4(6Z,9Z,12Z,15Z)/18:4(6Z,9Z,12Z,15Z)/22:2(13Z,16Z)); enzyme: Diacylglycerol O-acyltransferase 1 (DGAT1)

## Linked pathways
Glycolysis via Dihydroxyacetone phosphate

## Proteins
Glycerol-3-phosphate dehydrogenase [NAD(+)], cytoplasmic (GPD1, Q5EA88); Dihydroxyacetone phosphate acyltransferase (GNPAT, A4IF87); Lipin 1 (LPIN1, E1BPE8); Diacylglycerol O-acyltransferase 1 (DGAT1, Q8MK44); 1-acyl-sn-glycerol-3-phosphate acyltransferase alpha (AGPAT1, Q95JH2)

## Metabolites
Coenzyme A; DG(18:4(6Z,9Z,12Z,15Z)/18:4(6Z,9Z,12Z,15Z)/0:0); Dihydroxyacetone phosphate; Docosadienoyl-CoA; Glycerol 3-phosphate; Hydrogen Ion; LPA(18:4(6Z,9Z,12Z,15Z)/0:0); NAD; NADH; PA(18:4(6Z,9Z,12Z,15Z)/18:4(6Z,9Z,12Z,15Z)); Phosphate; Stearidonoyl-CoA; TG(18:4(6Z,9Z,12Z,15Z)/18:4(6Z,9Z,12Z,15Z)/22:2(13Z,16Z)); Water

## Description
A triglyceride (TG, triacylglycerol, TAG, or triacylglyceride) is an ester derived from glycerol and three fatty acids. Triglycerides are the main constituents of body fat in humans and other animals, as well as vegetable fat. They are also present in the blood to enable the bidirectional transference of adipose fat and blood glucose from the liver, and are a major component of human skin oils (Wikipedia). De novo biosynthesis of triglycerides is also known as the phosphatidic acid pathway, and it is mainly associated with the liver and adipose tissue. All membrane-localized enzymes are coloured dark green in the image. First, dihydroxyacetone phosphate (or glycerone phosphate) from glycolysis is used by the cytosolic enzyme glycerol-3-phosphate dehydrogenase [NAD(+)] to synthesize sn-glycerol 3-phosphate. Second, the mitochondrial outer membrane enzyme glycerol-3-phosphate acyltransferase esterifies an acyl-group to the sn-1 position of sn-glycerol 3-phosphate to form 1-acyl-sn-glycerol 3-phosphate (lysophosphatidic acid or LPA). The next three steps are localized to the endoplasmic reticulum membrane. The enzyme 1-acyl-sn-glycerol-3-phosphate acyltransferase converts LPA into phosphatidic acid (1,2-diacyl-sn-glycerol 3-phosphate) by esterifying an acyl-group to the sn-2 position of the glycerol backbone. Next, magnesium-dependent phosphatidate phosphatase catalyzes the conversion of phosphatidic acid into diacylglycerol. Last, the enzyme diacylglycerol O-acyltransferase synthesizes triacylglycerol from diacylglycerol and a fatty acyl-CoA.

Pathway: De Novo Triacylglycerol Biosynthesis TG(18:4(6Z,9Z,12Z,15Z)/18:4(6Z,9Z,12Z,15Z)/22:2(13Z,16Z)) (SMP0076022, PW077038)